29382.24 (emmamglass/PATHGENN): Chloroalkane and chloroalkene degradation
Organism: Staphylococcus cohnii
3 reactions and 11 genes.
The model file names no subsystems; reactions are grouped by the subsystem or pathway that their identifiers have in BiGG, VMH, KEGG or MetaCyc, so a group may be only a fragment of its pathway.
The model names genes by KEGG entries, such as scoh:BZ166_08815. These are probably homologs, not this organism's own genes.

1. Chloroacetaldehyde:NAD+ oxidoreductase, EC 1.2.1.-, 1.2.1.3
   2-Chloroethanal + H2O + NAD <=> Chloroacetic acid + NADH + 2 H+  (cytosol)
   Genes: scoh:BZ166_08815 or scoh:BZ166_08295 or scoh:BZ166_05475 or sld:T261_0279

2. cis-3-Chloro-2-propene-1-ol:NAD+ oxidoreductase, EC 1.1.1.1
   cis-3-Chloro-2-propene-1-ol + NAD <=> NADH + H+ + cis-3-Chloroallyl aldehyde  (cytosol)
   Genes: sca:SCA_2372 or reh:H16_B1699 or bcr:BCAH187_A3528 or efi:OG1RF_10106 or ssp:SSP1623 or reh:H16_B0517 or btw:BF38_4662

3. rxn06890, EC 1.2.1.3
   cis-3-Chloroallyl aldehyde + H2O => cis-3-Chloroacrylic acid + 3 H+  (cytosol)
   Genes: scoh:BZ166_08815 or scoh:BZ166_08295 or scoh:BZ166_05475 or sld:T261_0279

Genes: scoh:BZ166_08815, scoh:BZ166_08295, scoh:BZ166_05475, sld:T261_0279, sca:SCA_2372, reh:H16_B1699, bcr:BCAH187_A3528, efi:OG1RF_10106, ssp:SSP1623, reh:H16_B0517, btw:BF38_4662